One subsystem of Path2Models BMID000000142550, a genome-scale metabolic model of Lactobacillus rhamnosus ATCC 8530: 7 reactions and 5 genes.
The model assigns no subsystems; reactions are grouped by the KEGG pathway of their KEGG reaction, so a group may be only a fragment of its pathway. Arrows are two-way because the pipeline did not curate directions.

- 2 H(+) + succinate(2-) + NADPH <-> 4-oxobutanoate + H2O + NADP(+) in the intracellular. Succinate-semialdehyde:NADP+ oxidoreductase (EC 1.2.1.16, 1.2.1.79), encoded by LRHK_2285. KEGG R00714.
- 2 H(+) + NADH(2-) + succinate(2-) <-> 4-oxobutanoate + H2O + NAD(+) in the intracellular. Succinate-semialdehyde:NAD+ oxidoreductase (EC 1.2.1.16, 1.2.1.24), encoded by LRHK_2285. KEGG R00713.
- 3,4-dihydroxyphenylethyleneglycol + NAD(+) <-> H(+) + NADH(2-) + 3,4-dihydroxymandelaldehyde in the intracellular. 3,4-dihydroxyphenylethyleneglycol:NAD+ oxidoreductase (EC 1.1.1.1), encoded by LRHK_753. KEGG R04880.
- H(+) + NADH(2-) + (4-hydroxyphenyl)acetaldehyde <-> 2-(4-hydroxyphenyl)ethanol + NAD(+) in the intracellular. 4-Hydroxyphenylethanol:NAD+ oxidoreductase (EC 1.1.1.1, 1.1.1.90), encoded by LRHK_2783. KEGG R04304.
- 2-oxoglutarate + L-tyrosine zwitterion <-> 3-(4-hydroxyphenyl)pyruvate + L-glutamate in the intracellular. L-tyrosine:2-oxoglutarate aminotransferase (EC 2.6.1.1, 2.6.1.5, 2.6.1.57, 2.6.1.9), encoded by LRHK_1435 or LRHK_1446. KEGG R00734.
- H(+) + H2O + dioxygen + L-tyrosine zwitterion <-> H(+) + NH4(+) + 3-(4-hydroxyphenyl)pyruvate + hydrogen peroxide in the intracellular. L-Tyrosine:oxygen oxidoreductase (deaminating) (EC 1.4.3.2), encoded by LRHK_1435 or LRHK_1446. KEGG R00729.
- pyruvate + L-tyrosine zwitterion <-> 3-(4-hydroxyphenyl)pyruvate + L-alanine zwitterion in the intracellular. L-tyrosine:pyruvate aminotransferase (EC 2.6.1.58), encoded by LRHK_1435 or LRHK_1446. KEGG R09254.

Subsystem: Tyrosine metabolism